Fatty acid degradation - Pseudomonas sp. Os17
KEGG pathway psos00071
Organism: Pseudomonas sp. Os17 (Prokaryotes > Bacteria > other Gammaproteobacteria > Pseudomonas)
Derived from the reference map by orthology, which does not show that the pathway is active here.
Class: Metabolism > Lipid metabolism

[beta-Oxidation (module M00087, complete in this genome)]
(1) Palmitoyl-CoA => trans-Hexadec-2-enoyl-CoA. Palmitoyl-CoA + FAD <=> trans-Hexadec-2-enoyl-CoA + FADH2 (R01279, EC 1.3.8.7, 1.3.8.8, 1.3.99.-). Catalysed by acyl-CoA dehydrogenase: POS17_1927, POS17_4047, acdA_1 (POS17_2708); long-chain-acyl-CoA dehydrogenase: POS17_5064; acyl-CoA dehydrogenase: fadE (POS17_2906), fadE (POS17_1782).
(2) trans-Hexadec-2-enoyl-CoA <=> (S)-3-Hydroxyhexadecanoyl-CoA. (S)-3-Hydroxyhexadecanoyl-CoA <=> trans-Hexadec-2-enoyl-CoA + H2O (R04738, EC 4.2.1.17). Catalysed by enoyl-CoA hydratase: POS17_3132, POS17_3069; 3-hydroxyacyl-CoA dehydrogenase / enoyl-CoA hydratase / 3-hydroxybutyryl-CoA epimerase: POS17_1846; 3-hydroxyacyl-CoA dehydrogenase / enoyl-CoA hydratase / 3-hydroxybutyryl-CoA epimerase / enoyl-CoA isomerase: fadB (POS17_1962).
(3) (S)-3-Hydroxyhexadecanoyl-CoA <=> 3-Oxopalmitoyl-CoA. (S)-3-Hydroxyhexadecanoyl-CoA + NAD+ <=> 3-Oxopalmitoyl-CoA + NADH + H+ (R04737, EC 1.1.1.35). Catalysed by 3-hydroxyacyl-CoA dehydrogenase / enoyl-CoA hydratase / 3-hydroxybutyryl-CoA epimerase: POS17_1846; 3-hydroxyacyl-CoA dehydrogenase / enoyl-CoA hydratase / 3-hydroxybutyryl-CoA epimerase / enoyl-CoA isomerase: fadB.
(4) 3-Oxopalmitoyl-CoA <=> Tetradecanoyl-CoA + Acetyl-CoA. Tetradecanoyl-CoA + Acetyl-CoA <=> CoA + 3-Oxopalmitoyl-CoA (R03991, EC 2.3.1.16). Catalysed by acetyl-CoA acyltransferase: fadA (POS17_1963), POS17_4406.
(5) Tetradecanoyl-CoA => trans-Tetradec-2-enoyl-CoA. Tetradecanoyl-CoA + FAD <=> trans-Tetradec-2-enoyl-CoA + FADH2 (R03990, EC 1.3.8.7, 1.3.8.8, 1.3.99.-). Catalysed by acyl-CoA dehydrogenase: POS17_1927, POS17_4047, acdA_1; long-chain-acyl-CoA dehydrogenase: POS17_5064; acyl-CoA dehydrogenase: fadE.
(6) trans-Tetradec-2-enoyl-CoA <=> (S)-3-Hydroxytetradecanoyl-CoA. (S)-3-Hydroxytetradecanoyl-CoA <=> trans-Tetradec-2-enoyl-CoA + H2O (R04740, EC 4.2.1.17). Catalysed by enoyl-CoA hydratase: POS17_3132, POS17_3069; 3-hydroxyacyl-CoA dehydrogenase / enoyl-CoA hydratase / 3-hydroxybutyryl-CoA epimerase: POS17_1846; 3-hydroxyacyl-CoA dehydrogenase / enoyl-CoA hydratase / 3-hydroxybutyryl-CoA epimerase / enoyl-CoA isomerase: fadB.
(7) (S)-3-Hydroxytetradecanoyl-CoA <=> 3-Oxotetradecanoyl-CoA. (S)-3-Hydroxytetradecanoyl-CoA + NAD+ <=> 3-Oxotetradecanoyl-CoA + NADH (R04739, EC 1.1.1.35). Catalysed by 3-hydroxyacyl-CoA dehydrogenase / enoyl-CoA hydratase / 3-hydroxybutyryl-CoA epimerase: POS17_1846; 3-hydroxyacyl-CoA dehydrogenase / enoyl-CoA hydratase / 3-hydroxybutyryl-CoA epimerase / enoyl-CoA isomerase: fadB.
(8) 3-Oxotetradecanoyl-CoA <=> Lauroyl-CoA + Acetyl-CoA. Lauroyl-CoA + Acetyl-CoA <=> CoA + 3-Oxotetradecanoyl-CoA (R03858, EC 2.3.1.16). Catalysed by acetyl-CoA acyltransferase: fadA, POS17_4406.
(9) Lauroyl-CoA => 2-trans-Dodecenoyl-CoA. Lauroyl-CoA + FAD <=> 2-trans-Dodecenoyl-CoA + FADH2 (R03857, EC 1.3.8.7, 1.3.8.8, 1.3.99.-). Catalysed by acyl-CoA dehydrogenase: POS17_1927, POS17_4047, acdA_1; long-chain-acyl-CoA dehydrogenase: POS17_5064; acyl-CoA dehydrogenase: fadE.
(10) 2-trans-Dodecenoyl-CoA <=> (S)-3-Hydroxydodecanoyl-CoA. (S)-3-Hydroxydodecanoyl-CoA <=> 2-trans-Dodecenoyl-CoA + H2O (R04170, EC 4.2.1.17). Catalysed by enoyl-CoA hydratase: POS17_3132, POS17_3069; 3-hydroxyacyl-CoA dehydrogenase / enoyl-CoA hydratase / 3-hydroxybutyryl-CoA epimerase: POS17_1846; 3-hydroxyacyl-CoA dehydrogenase / enoyl-CoA hydratase / 3-hydroxybutyryl-CoA epimerase / enoyl-CoA isomerase: fadB.
(11) (S)-3-Hydroxydodecanoyl-CoA <=> 3-Oxododecanoyl-CoA. (S)-3-Hydroxydodecanoyl-CoA + NAD+ <=> 3-Oxododecanoyl-CoA + NADH + H+ (R04741, EC 1.1.1.35). Catalysed by 3-hydroxyacyl-CoA dehydrogenase / enoyl-CoA hydratase / 3-hydroxybutyryl-CoA epimerase: POS17_1846; 3-hydroxyacyl-CoA dehydrogenase / enoyl-CoA hydratase / 3-hydroxybutyryl-CoA epimerase / enoyl-CoA isomerase: fadB.
(12) 3-Oxododecanoyl-CoA <=> Decanoyl-CoA + Acetyl-CoA. Decanoyl-CoA + Acetyl-CoA <=> CoA + 3-Oxododecanoyl-CoA (R04742, EC 2.3.1.16). Catalysed by acetyl-CoA acyltransferase: fadA, POS17_4406.
(13) Decanoyl-CoA => trans-Dec-2-enoyl-CoA. Decanoyl-CoA + FAD <=> trans-Dec-2-enoyl-CoA + FADH2 (R04754, EC 1.3.8.7, 1.3.8.8, 1.3.99.-). Catalysed by acyl-CoA dehydrogenase: POS17_1927, POS17_4047, acdA_1; long-chain-acyl-CoA dehydrogenase: POS17_5064; acyl-CoA dehydrogenase: fadE.
(14) trans-Dec-2-enoyl-CoA <=> (S)-Hydroxydecanoyl-CoA. (S)-Hydroxydecanoyl-CoA <=> trans-Dec-2-enoyl-CoA + H2O (R04744, EC 4.2.1.17). Catalysed by enoyl-CoA hydratase: POS17_3132, POS17_3069; 3-hydroxyacyl-CoA dehydrogenase / enoyl-CoA hydratase / 3-hydroxybutyryl-CoA epimerase: POS17_1846; 3-hydroxyacyl-CoA dehydrogenase / enoyl-CoA hydratase / 3-hydroxybutyryl-CoA epimerase / enoyl-CoA isomerase: fadB.
(15) (S)-Hydroxydecanoyl-CoA <=> 3-Oxodecanoyl-CoA. Reaction R04743. No gene is listed for this step.
(16) 3-Oxodecanoyl-CoA <=> Octanoyl-CoA + Acetyl-CoA. Octanoyl-CoA + Acetyl-CoA <=> CoA + 3-Oxodecanoyl-CoA (R03778, EC 2.3.1.16). Catalysed by acetyl-CoA acyltransferase: fadA, POS17_4406.
(17) Octanoyl-CoA => trans-Oct-2-enoyl-CoA. Octanoyl-CoA + FAD <=> trans-Oct-2-enoyl-CoA + FADH2 (R03777, EC 1.3.8.7, 1.3.8.8, 1.3.99.-). Catalysed by acyl-CoA dehydrogenase: POS17_1927, POS17_4047, acdA_1; long-chain-acyl-CoA dehydrogenase: POS17_5064; acyl-CoA dehydrogenase: fadE.
(18) trans-Oct-2-enoyl-CoA <=> (S)-3-Hydroxyoctanoyl-CoA. (S)-3-Hydroxyoctanoyl-CoA <=> trans-Oct-2-enoyl-CoA + H2O (R04746, EC 4.2.1.17). Catalysed by enoyl-CoA hydratase: POS17_3132, POS17_3069; 3-hydroxyacyl-CoA dehydrogenase / enoyl-CoA hydratase / 3-hydroxybutyryl-CoA epimerase: POS17_1846; 3-hydroxyacyl-CoA dehydrogenase / enoyl-CoA hydratase / 3-hydroxybutyryl-CoA epimerase / enoyl-CoA isomerase: fadB.
(19) (S)-3-Hydroxyoctanoyl-CoA <=> 3-Oxooctanoyl-CoA. (S)-3-Hydroxyoctanoyl-CoA + NAD+ <=> 3-Oxooctanoyl-CoA + NADH + H+ (R04745, EC 1.1.1.35). Catalysed by 3-hydroxyacyl-CoA dehydrogenase / enoyl-CoA hydratase / 3-hydroxybutyryl-CoA epimerase: POS17_1846; 3-hydroxyacyl-CoA dehydrogenase / enoyl-CoA hydratase / 3-hydroxybutyryl-CoA epimerase / enoyl-CoA isomerase: fadB.
(20) 3-Oxooctanoyl-CoA <=> Hexanoyl-CoA + Acetyl-CoA. Hexanoyl-CoA + Acetyl-CoA <=> CoA + 3-Oxooctanoyl-CoA (R04747, EC 2.3.1.16). Catalysed by acetyl-CoA acyltransferase: fadA, POS17_4406.
(21) Hexanoyl-CoA => trans-Hex-2-enoyl-CoA. Hexanoyl-CoA + FAD <=> trans-Hex-2-enoyl-CoA + FADH2 (R04751, EC 1.3.8.1, 1.3.8.7, 1.3.8.8, 1.3.99.-). Catalysed by butyryl-CoA dehydrogenase: POS17_3070; acyl-CoA dehydrogenase: POS17_1927, POS17_4047, acdA_1; long-chain-acyl-CoA dehydrogenase: POS17_5064; acyl-CoA dehydrogenase: fadE.
(22) trans-Hex-2-enoyl-CoA <=> (S)-Hydroxyhexanoyl-CoA. (S)-Hydroxyhexanoyl-CoA <=> trans-Hex-2-enoyl-CoA + H2O (R04749, EC 4.2.1.17). Catalysed by enoyl-CoA hydratase: POS17_3132, POS17_3069; 3-hydroxyacyl-CoA dehydrogenase / enoyl-CoA hydratase / 3-hydroxybutyryl-CoA epimerase: POS17_1846; 3-hydroxyacyl-CoA dehydrogenase / enoyl-CoA hydratase / 3-hydroxybutyryl-CoA epimerase / enoyl-CoA isomerase: fadB.
(23) (S)-Hydroxyhexanoyl-CoA <=> 3-Oxohexanoyl-CoA. (S)-Hydroxyhexanoyl-CoA + NAD+ <=> 3-Oxohexanoyl-CoA + NADH + H+ (R04748, EC 1.1.1.35). Catalysed by 3-hydroxyacyl-CoA dehydrogenase / enoyl-CoA hydratase / 3-hydroxybutyryl-CoA epimerase: POS17_1846; 3-hydroxyacyl-CoA dehydrogenase / enoyl-CoA hydratase / 3-hydroxybutyryl-CoA epimerase / enoyl-CoA isomerase: fadB.
(24) 3-Oxohexanoyl-CoA <=> Butanoyl-CoA + Acetyl-CoA. Acetyl-CoA + Butanoyl-CoA <=> CoA + 3-Oxohexanoyl-CoA (R01177, EC 2.3.1.16, 2.3.1.9). Catalysed by acetyl-CoA C-acetyltransferase: POS17_3610, POS17_3071, POS17_2305, POS17_2909, POS17_0697, POS17_3796, POS17_1845, POS17_5249; acetyl-CoA acyltransferase: fadA, POS17_4406.
(25) Butanoyl-CoA => Crotonoyl-CoA. Butanoyl-CoA + FAD <=> FADH2 + Crotonoyl-CoA (R01175, EC 1.3.8.1, 1.3.8.7, 1.3.99.-). Catalysed by butyryl-CoA dehydrogenase: POS17_3070; acyl-CoA dehydrogenase: POS17_1927, POS17_4047, acdA_1; acyl-CoA dehydrogenase: fadE.
(26) Crotonoyl-CoA <=> (S)-3-Hydroxybutanoyl-CoA. (S)-3-Hydroxybutanoyl-CoA <=> Crotonoyl-CoA + H2O (R03026, EC 4.2.1.17). Catalysed by enoyl-CoA hydratase: POS17_3132, POS17_3069; 3-hydroxyacyl-CoA dehydrogenase / enoyl-CoA hydratase / 3-hydroxybutyryl-CoA epimerase: POS17_1846; 3-hydroxyacyl-CoA dehydrogenase / enoyl-CoA hydratase / 3-hydroxybutyryl-CoA epimerase / enoyl-CoA isomerase: fadB.
(27) (S)-3-Hydroxybutanoyl-CoA <=> Acetoacetyl-CoA. (S)-3-Hydroxybutanoyl-CoA + NAD+ <=> Acetoacetyl-CoA + NADH + H+ (R01975, EC 1.1.1.35). Catalysed by 3-hydroxyacyl-CoA dehydrogenase / enoyl-CoA hydratase / 3-hydroxybutyryl-CoA epimerase: POS17_1846; 3-hydroxyacyl-CoA dehydrogenase / enoyl-CoA hydratase / 3-hydroxybutyryl-CoA epimerase / enoyl-CoA isomerase: fadB.
(28) Acetoacetyl-CoA <=> Acetyl-CoA. 2 Acetyl-CoA <=> CoA + Acetoacetyl-CoA (R00238, EC 2.3.1.16, 2.3.1.9). Catalysed by acetyl-CoA C-acetyltransferase: POS17_3610, POS17_3071, POS17_2305, POS17_2909, POS17_0697, POS17_3796, POS17_1845, POS17_5249; acetyl-CoA acyltransferase: fadA, POS17_4406.

[Further reactions]
* Hexadecanoic acid <=> Palmitoyl-CoA. ATP + Hexadecanoic acid + CoA <=> AMP + Palmitoyl-CoA + Diphosphate (R01280, EC 6.2.1.3). Catalysed by long-chain-fatty-acid---CoA ligase: POS17_2910, POS17_4665, POS17_4666, POS17_1763.
* (S)-3-Hydroxybutanoyl-CoA <=> (R)-3-Hydroxybutanoyl-CoA (R03276, EC 5.1.2.3). Catalysed by 3-hydroxyacyl-CoA dehydrogenase / enoyl-CoA hydratase / 3-hydroxybutyryl-CoA epimerase: POS17_1846; 3-hydroxyacyl-CoA dehydrogenase / enoyl-CoA hydratase / 3-hydroxybutyryl-CoA epimerase / enoyl-CoA isomerase: fadB.
* Glutaryl-CoA => Crotonoyl-CoA. Glutaryl-CoA + FAD <=> FADH2 + Crotonoyl-CoA + CO2 (R02487, EC 1.3.8.6). Catalysed by glutaryl-CoA dehydrogenase: gcdH (POS17_0124).
* cis,cis-3,6-Dodecadienoyl-CoA <=> trans,cis-Lauro-2,6-dienoyl-CoA (R04756, EC 5.3.3.8). Catalysed by 3-hydroxyacyl-CoA dehydrogenase / enoyl-CoA hydratase / 3-hydroxybutyryl-CoA epimerase / enoyl-CoA isomerase: fadB.
* Primary alcohol <=> Aldehyde. Primary alcohol + NAD+ <=> Aldehyde + NADH + H+ (R00623, EC 1.1.1.1). Catalysed by S-(hydroxymethyl)glutathione dehydrogenase / alcohol dehydrogenase: POS17_1205; alcohol dehydrogenase, propanol-preferring: POS17_3712; alcohol dehydrogenase: POS17_1420.
* Aldehyde <=> Fatty acid. Aldehyde + NAD+ + H2O <=> Fatty acid + NADH + H+ (R00631, EC 1.2.1.3). Catalysed by aldehyde dehydrogenase (NAD+): xylC (POS17_3603), POS17_3802.
* Fatty acid => omega-Hydroxy fatty acid. Fatty acid + Oxygen + 2 Reduced rubredoxin + 2 H+ <=> omega-Hydroxy fatty acid + 2 Oxidized rubredoxin + H2O (R01347, EC 1.14.15.3). Catalysed by alkane 1-monooxygenase: alkB (POS17_2902).
* Oxidized rubredoxin => Reduced rubredoxin. 2 Reduced rubredoxin + NAD+ + H+ <=> 2 Oxidized rubredoxin + NADH (R02000, EC 1.18.1.1). Catalysed by rubredoxin---NAD+ reductase: POS17_6064.
* Reduced rubredoxin + Alkane => Primary alcohol + Oxidized rubredoxin. Alkane + 2 Reduced rubredoxin + Oxygen + 2 H+ <=> 2 Oxidized rubredoxin + Primary alcohol + H2O (R02281, EC 1.14.15.3). Catalysed by alkane 1-monooxygenase: alkB.

[Modules complete in this genome]
* beta-Oxidation, acyl-CoA synthesis (M00086)
* beta-Oxidation (M00087)
